Fructose and mannose metabolism - Chlamydia psittaci RD1
KEGG pathway chr00051
Organism: Chlamydia psittaci RD1 (Prokaryotes > Bacteria > Chlamydiota > Chlamydia)
Genes are placed on KEGG's reference pathway by orthology. The organism may not use every step.
Class: Metabolism > Carbohydrate metabolism

[Reactions]
* D-Mannose 6-phosphate <=> D-Mannose 1-phosphate (R01818, EC 5.4.2.8). Catalysed by phosphomannomutase: Cpsi_3401.
* D-Fructose 6-phosphate => D-Fructose 1,6-bisphosphate. ATP + D-Fructose 6-phosphate <=> ADP + D-Fructose 1,6-bisphosphate (R00756, EC 2.7.1.11). Catalysed by 6-phosphofructokinase 1: Cpsi_5931.
* D-Fructose 1,6-bisphosphate <=> D-Glyceraldehyde 3-phosphate. D-Fructose 1,6-bisphosphate <=> Glycerone phosphate + D-Glyceraldehyde 3-phosphate (R01068, EC 4.1.2.13). Catalysed by fructose-bisphosphate aldolase, class I: fbaB (Cpsi_4911).
* D-Glyceraldehyde 3-phosphate <=> Glycerone phosphate (R01015, EC 5.3.1.1). Catalysed by triosephosphate isomerase (TIM): tpiA (Cpsi_3131).
* D-Fructose 1-phosphate <=> Glycerone phosphate + D-Glyceraldehyde (R02568, EC 4.1.2.13). Catalysed by fructose-bisphosphate aldolase, class I: fbaB.
